# Cardiolipin Biosynthesis CL(16:0/i-16:0/24:0/24:0) (SMP0282932)

Organism: Mus musculus
Category: Metabolite Pathway / Metabolic

## Description
Cardiolipin (CL) is an important component of the inner mitochondrial membrane where it constitutes about 20% of the total lipid composition. It is essential for the optimal function of numerous enzymes that are involved in mitochondrial energy metabolism (Wikipedia). Cardiolipin biosynthesis occurs mainly in the mitochondria, but there also exists an alternative synthesis route for CDP-diacylglycerol that takes place in the endoplasmic reticulum. This second route may supplement this pathway. All membrane-localized enzymes are coloured dark green in the image. First, dihydroxyacetone phosphate (or glycerone phosphate) from glycolysis is used by the cytosolic enzyme glycerol-3-phosphate dehydrogenase [NAD(+)] to synthesize sn-glycerol 3-phosphate. Second, the mitochondrial outer membrane enzyme glycerol-3-phosphate acyltransferase esterifies an acyl-group to the sn-1 position of sn-glycerol 3-phosphate to form 1-acyl-sn-glycerol 3-phosphate (lysophosphatidic acid or LPA). Third, the enzyme 1-acyl-sn-glycerol-3-phosphate acyltransferase converts LPA into phosphatidic acid (PA or 1,2-diacyl-sn-glycerol 3-phosphate) by esterifying an acyl-group to the sn-2 position of the glycerol backbone. PA is then transferred to the inner mitochondrial membrane to continue cardiolipin synthesis. Fourth, magnesium-dependent phosphatidate cytidylyltransferase catalyzes the conversion of PA into CDP-diacylglycerol. Fifth, CDP-diacylglycerol--glycerol-3-phosphate 3-phosphatidyltransferase synthesizes phosphatidylglycerophosphate (PGP). Sixth, phosphatidylglycerophosphatase and protein-tyrosine phosphatase dephosphorylates PGP to form phosphatidylglycerol (PG). Last, cardiolipin synthase catalyzes the synthesis of cardiolipin by transferring a phosphatidyl group from a second CDP-diacylglycerol to PG. It requires a divalent metal cation cofactor.

## Proteins
Glycerol-3-phosphate dehydrogenase [NAD(+)], cytoplasmic (Gpd1, P13707); Glycerol-3-phosphate dehydrogenase [NAD(+)], cytoplasmic (Gpd1, Q5DTS5); 1-Acyl-sn-glycerol-3-phosphate acyltransferase epsilon (Agpat5, Q9D1E8); 1-acyl-sn-glycerol-3-phosphate acyltransferase epsilon (Agpat5, Q8CGN6); Phosphatidate cytidylyltransferase 2 (Cds2, Q99L43); Phosphatidate cytidylyltransferase 2 (Cds2, Q6NSU1); CDP-diacylglycerol--glycerol-3-phosphate 3-phosphatidyltransferase, mitochondrial (Pgs1, Q8BHF7); CDP-diacylglycerol--glycerol-3-phosphate 3-phosphatidyltransferase, mitochondrial (Pgs1, Q8R4R7); Phosphatidylglycerophosphatase and protein-tyrosine phosphatase 1 (Ptpmt1, Q66GT5); Phosphatidylglycerophosphatase and protein-tyrosine phosphatase 1 (Ptpmt1, Q9D622); Glycerol-3-phosphate acyltransferase; Cardiolipin synthase

## Genes in the diagram
Gpam, Crls1

## Metabolites
CDP-DG(24:0/24:0); Coenzyme A; Cytidine monophosphate; Cytidine triphosphate; Dihydroxyacetone phosphate; Glycerol 3-phosphate; Hydrogen Ion; Isohexadecanoyl-CoA; LysoPA(16:0/0:0); NAD; NADH; PG(16:0/16:0); Phosphate; Pyrophosphate; Water

## Reactions among these elements
1. Dihydroxyacetone phosphate + NADH => Glycerol 3-phosphate + NAD; enzyme: Glycerol-3-phosphate dehydrogenase [NAD(+)], cytoplasmic (Gpd1)

## References
PMID 3027100, PMID 3755721, PMID 3015943, PMID 1721057, PMID 16682971, PMID 16141072